Folate biosynthesis in Treponema pallidum subsp. pallidum
Subsystem of 161.90 (emmamglass/Bacterial_Pathogens_GENRE_Database), a genome-scale metabolic model of Treponema pallidum subsp. pallidum. It holds 7 reactions and 3 genes.
The model file names no subsystems; reactions are grouped by the subsystem or pathway that their identifiers have in BiGG, VMH, KEGG or MetaCyc, so a group may be only a fragment of its pathway.
Gene identifiers with a prefix, such as tpa:TP_0340, appear to be sequence matches in KEGG and can belong to other species.

1. Folylpolyglutamate synthase (rxn30129_c), EC 6.3.2.17
   ATP + L-Glutamate + Tetrahydrofolate <-> THF-L-glutamate + ADP + Phosphate + H+  (cytosol)
   Genes: tpa:TP_0340

2. Tetrahydrofolyl-[Glu](n):L-glutamate gamma-ligase (ADP-forming) (rxn15454_c), EC 6.3.2.17
   ATP + L-Glutamate <-> ADP + Phosphate + THF-L-glutamate  (cytosol)
   Genes: tpa:TP_0340

3. 7,8-dihydrofolate synthetase (rxn19488_c), EC 6.3.2.12, 6.3.2.17
   Dihydropteroate + ATP + L-Glutamate -> Dihydrofolate + ADP + Phosphate + H+  (cytosol)
   Genes: tpa:TP_0340

4. Gtp 8,9-Hydrolase (rxn00302_c), EC 3.5.4.16
   H2O + GTP -> Formamidopyrimidine nucleoside triphosphate + H+  (cytosol)
   Genes: wsu:WS2117 or ped:ING2D1G_0962

5. Formamidopyrimidine Nucleoside Triphosphate Amidohydrolase (rxn03419_c), EC 3.5.4.16
   H2O + Formamidopyrimidine nucleoside triphosphate <-> Formate + 2,5-Diaminopyrimidine nucleoside triphosphate + H+  (cytosol)
   Genes: wsu:WS2117 or ped:ING2D1G_0962

6. 2,5-Diaminopyrimidine Nucleoside Triphosphate Mutase (rxn03421_c), EC 3.5.4.16
   2,5-Diaminopyrimidine nucleoside triphosphate <-> 2,5-Diamino-6-(5'-triphosphoryl-3',4'-trihydroxy-2'-oxopentyl)- amino-4-oxopyrimidine  (cytosol)
   Genes: wsu:WS2117 or ped:ING2D1G_0962

7. 2-Amino-4-Hydroxy-6-(Erythro-1,2,3-Trihydroxypropyl) Dihydropteridine Triphosphate Hydrolase (rxn03174_c), EC 3.5.4.16
   2,5-Diamino-6-(5'-triphosphoryl-3',4'-trihydroxy-2'-oxopentyl)- amino-4-oxopyrimidine -> 7,8-Dihydroneopterin 3'-triphosphate + H2O  (cytosol)
   Genes: wsu:WS2117 or ped:ING2D1G_0962